De Novo Triacylglycerol Biosynthesis TG(14:0/15:0/22:2(13Z,16Z)) (SMP0016239, PW017114)

Organism: Homo sapiens
Category: Metabolic

Steps:
1. NADH + Dihydroxyacetone phosphate + Hydrogen Ion => NAD + Glycerol 3-phosphate; catalyst: Glycerol-3-phosphate dehydrogenase [NAD(+)], cytoplasmic (GPD1)
2. Tetradecanoyl-CoA + Glycerol 3-phosphate => Coenzyme A + LPA(14:0/0:0); catalyst: Glycerol-3-phosphate acyltransferase 1, mitochondrial (GPAM)
3. Pentadecanoyl-CoA + LPA(14:0/0:0) => Coenzyme A + PA(14:0/15:0); catalyst: 1-acyl-sn-glycerol-3-phosphate acyltransferase alpha (AGPAT1)
4. Water + PA(14:0/15:0) => DG(14:0/15:0/0:0) + Phosphate; catalyst: Phosphatidate phosphatase LPIN1 (LPIN1)
5. DG(14:0/15:0/0:0) + Docosadienoyl-CoA => TG(14:0/15:0/22:2(13Z,16Z)) + Coenzyme A; catalyst: Diacylglycerol O-acyltransferase 1 (DGAT1)

Linked pathways:
Glycolysis via Dihydroxyacetone phosphate

Proteins:
Glycerol-3-phosphate acyltransferase 1, mitochondrial (GPAM, Q9HCL2); Glycerol-3-phosphate dehydrogenase [NAD(+)], cytoplasmic (GPD1, P21695); 1-acyl-sn-glycerol-3-phosphate acyltransferase alpha (AGPAT1, Q99943); Diacylglycerol O-acyltransferase 1 (DGAT1, O75907); Phosphatidate phosphatase LPIN1 (LPIN1, Q14693)

Metabolites:
Coenzyme A; DG(14:0/15:0/0:0); Dihydroxyacetone phosphate; Docosadienoyl-CoA; Glycerol 3-phosphate; Hydrogen Ion; LPA(14:0/0:0); NAD; NADH; PA(14:0/15:0); Pentadecanoyl-CoA; Phosphate; TG(14:0/15:0/22:2(13Z,16Z)); Tetradecanoyl-CoA; Water

Description:
A triglyceride (TG, triacylglycerol, TAG, or triacylglyceride) is an ester derived from glycerol and three fatty acids. Triglycerides are the main constituents of body fat in humans and other animals, as well as vegetable fat. They are also present in the blood to enable the bidirectional transference of adipose fat and blood glucose from the liver, and are a major component of human skin oils. (Wikipedia) De novo biosynthesis of triglycerides is also known as the phosphatidic acid pathway, and it is mainly associated with the liver and adipose tissue. All membrane-localized enzymes are coloured dark green in the image. First, dihydroxyacetone phosphate (or glycerone phosphate) from glycolysis is used by the cytosolic enzyme glycerol-3-phosphate dehydrogenase [NAD(+)] to synthesize sn-glycerol 3-phosphate. Second, the mitochondrial outer membrane enzyme glycerol-3-phosphate acyltransferase esterifies an acyl-group to the sn-1 position of sn-glycerol 3-phosphate to form 1-acyl-sn-glycerol 3-phosphate (lysophosphatidic acid or LPA). The next three steps are localized to the endoplasmic reticulum membrane. The enzyme 1-acyl-sn-glycerol-3-phosphate acyltransferase converts LPA into phosphatidic acid (1,2-diacyl-sn-glycerol 3-phosphate) by esterifying an acyl-group to the sn-2 position of the glycerol backbone. Next, magnesium-dependent phosphatidate phosphatase catalyzes the conversion of phosphatidic acid into diacylglycerol. Last, the enzyme diacylglycerol O-acyltransferase synthesizes triacylglycerol from diacylglycerol and a fatty acyl-CoA.

References:
PMID 18238778, PMID 21873652, PMID 16214399, PMID 8944226, PMID 24549054, PMID 7772607, PMID 14702039, PMID 17974005